Cardiolipin Biosynthesis CL(14:0/16:0/20:0/22:0) (PW201539)

Organism: Homo sapiens
Category: Metabolic

Summary
Cardiolipin (CL) is an important component of the inner mitochondrial membrane where it constitutes about 20% of the total lipid composition. It is essential for the optimal function of numerous enzymes that are involved in mitochondrial energy metabolism (Wikipedia). Cardiolipin biosynthesis occurs mainly in the mitochondria, but there also exists an alternative synthesis route for CDP-diacylglycerol that takes place in the endoplasmic reticulum. This second route may supplement this pathway. All membrane-localized enzymes are coloured dark green in the image. First, dihydroxyacetone phosphate (or glycerone phosphate) from glycolysis is used by the cytosolic enzyme glycerol-3-phosphate dehydrogenase [NAD(+)] to synthesize sn-glycerol 3-phosphate. Second, the mitochondrial outer membrane enzyme glycerol-3-phosphate acyltransferase esterifies an acyl-group to the sn-1 position of sn-glycerol 3-phosphate to form 1-acyl-sn-glycerol 3-phosphate (lysophosphatidic acid or LPA). Third, the enzyme 1-acyl-sn-glycerol-3-phosphate acyltransferase converts LPA into phosphatidic acid (PA or 1,2-diacyl-sn-glycerol 3-phosphate) by esterifying an acyl-group to the sn-2 position of the glycerol backbone. PA is then transferred to the inner mitochondrial membrane to continue cardiolipin synthesis. Fourth, magnesium-dependent phosphatidate cytidylyltransferase catalyzes the conversion of PA into CDP-diacylglycerol. Fifth, CDP-diacylglycerol--glycerol-3-phosphate 3-phosphatidyltransferase synthesizes phosphatidylglycerophosphate (PGP). Sixth, phosphatidylglycerophosphatase and protein-tyrosine phosphatase dephosphorylates PGP to form phosphatidylglycerol (PG). Last, cardiolipin synthase catalyzes the synthesis of cardiolipin by transferring a phosphatidyl group from a second CDP-diacylglycerol to PG. It requires a divalent metal cation cofactor.

Reactions among these elements
1. Dihydroxyacetone phosphate + NADH => Glycerol 3-phosphate + NAD; catalysed by Glycerol-3-phosphate dehydrogenase [NAD(+)], cytoplasmic (GPD1)
2. CDP-DG(14:0/16:0) + Glycerol 3-phosphate => PGP(14:0/16:0) + Cytidine monophosphate; catalysed by CDP-diacylglycerol--glycerol-3-phosphate 3-phosphatidyltransferase, mitochondrial
3. Tetradecanoyl-CoA  + Glycerol 3-phosphate => Coenzyme A + LysoPA(14:0/0:0); catalysed by Glycerol-3-phosphate acyltransferase (GPAM), glycerol-3-phosphate acyltransferase

Proteins
Glycerol-3-phosphate dehydrogenase [NAD(+)], cytoplasmic (GPD1, P21695); 1-Acyl-sn-glycerol-3-phosphate acyltransferase epsilon (AGPAT5, Q9NUQ2); Phosphatidate cytidylyltransferase 2 (CDS2, O95674); CDP-diacylglycerol--glycerol-3-phosphate 3-phosphatidyltransferase, mitochondrial (PGS1, Q32NB8); Phosphatidylglycerophosphatase and protein-tyrosine phosphatase 1 (PTPMT1, Q8WUK0); Cardiolipin synthase (CRLS1, Q9UJA2); Glycerol-3-phosphate acyltransferase

Genes in the diagram
GPAM

Metabolites
CDP-DG(14:0/16:0); CDP-DG(20:0/22:0); CL(14:0/16:0/20:0/22:0); Coenzyme A; Cytidine monophosphate; Cytidine triphosphate; Dihydroxyacetone phosphate; Glycerol 3-phosphate; Hydrogen Ion; LysoPA(14:0/0:0); NAD; NADH; PA(14:0/16:0); PG(16:0/16:0); PGP(14:0/16:0); Phosphate; Pyrophosphate; Tetradecanoyl-CoA ; Water

References
PMID 16678169, PMID 21173190, PMID 22409430, PMID 18238778